One subsystem of W_La_Ca_iIA409_20Z (mkulyashov/20ZR_CS_GSM_model_mSystems), a genome-scale metabolic model of an organism or community that the file does not name: 20 reactions and 6 genes.
The model file names no subsystems; reactions are grouped by the subsystem or pathway that their identifiers have in BiGG, VMH, KEGG or MetaCyc, so a group may be only a fragment of its pathway.

- an acetoacetyl-[acp] + H+ + NADPH → NADP+ + a (R)-3-hydroxybutanoyl-[acp] in the cytosol. 3-oxoacyl-[acyl-carrier-protein] reductase (n-C4:0) (EC 1.1.1.100, 2.3.1.-, 2.3.1.85), encoded by G_MEALZ_2027 or G_MEALZ_0264 or G_MEALZ_3920.
- a (R)-3-hydroxybutanoyl-[acp] → a crotonyl-[acp] + H2O in the cytosol. 3-hydroxyacyl-[acyl-carrier-protein] dehydratase (n-C4:0) (EC 2.3.1.-, 2.3.1.85, 2.3.1.86), encoded by G_MEALZ_3124 or G_MEALZ_0263.
- a crotonyl-[acp] + H+ + NADH → a butyryl-[acp] + NAD+ in the cytosol. Enoyl-[acyl-carrier-protein] reductase (nadh) (n-C4:0) (EC 2.3.1.-), encoded by G_MEALZ_3043.
- a 3-oxo-hexanoyl-[acp] + H+ + NADPH → NADP+ + an (R)-3-hydroxyhexanoyl-[acp] in the cytosol. 3-oxoacyl-[acyl-carrier-protein] reductase (n-C6:0) (EC 1.1.1.100, 2.3.1.-, 2.3.1.85), encoded by G_MEALZ_2027 or G_MEALZ_0264 or G_MEALZ_3920.
- an (R)-3-hydroxyhexanoyl-[acp] → H2O + a trans hex-2-enoyl-[acp] in the cytosol. 3-hydroxyacyl-[acyl-carrier-protein] dehydratase (n-C6:0) (EC 2.3.1.-, 2.3.1.85, 2.3.1.86), encoded by G_MEALZ_3124 or G_MEALZ_0263.
- H+ + NADH + a trans hex-2-enoyl-[acp] → a hexanoyl-[acyl-carrier-protein] + NAD+ in the cytosol. enoyl-[acyl-carrier-protein] reductase (nadh) (n-C6:0) (EC 2.3.1.-), encoded by G_MEALZ_3043.
- a 3-oxo-octanoyl-[acp] + H+ + NADPH → a (R)-3-hydroxyoctanoyl-[acp] + NADP+ in the cytosol. 3-oxoacyl-[acyl-carrier-protein] reductase (n-C8:0) (EC 1.1.1.100, 2.3.1.-, 2.3.1.85), encoded by G_MEALZ_2027 or G_MEALZ_0264 or G_MEALZ_3920.
- a (R)-3-hydroxyoctanoyl-[acp] → H2O + a trans oct-2-enoyl-[acp] in the cytosol. 3-hydroxyacyl-[acyl-carrier-protein] dehydratase (n-C8:0) (EC 2.3.1.-, 2.3.1.85, 2.3.1.86), encoded by G_MEALZ_3124 or G_MEALZ_0263.
- H+ + NADH + a trans oct-2-enoyl-[acp] → NAD+ + an octanoyl-[acp] in the cytosol. enoyl-[acyl-carrier-protein] reductase (nadh) (n-C8:0) (EC 2.3.1.-), encoded by G_MEALZ_3043.
- a 3-oxo-decanoyl-[acp] + NADPH → NADP+ + an (R)-3-hydroxydecanoyl-[acp] in the cytosol. 3-oxoacyl-[acyl-carrier-protein] reductase (n-C10:0) (EC 1.1.1.100, 2.3.1.-, 2.3.1.85), encoded by G_MEALZ_2027 or G_MEALZ_0264 or G_MEALZ_3920.
- an (R)-3-hydroxydecanoyl-[acp] → a trans-delta2-decenoyl-[acp] + H2O in the cytosol. 3-hydroxyacyl-[acyl-carrier-protein] dehydratase (n-C10:0) (EC 2.3.1.-, 2.3.1.85, 2.3.1.86), encoded by G_MEALZ_3124 or G_MEALZ_0263.
- a trans-delta2-decenoyl-[acp] + H+ + NADH → a decanoyl-[acp] + NAD+ in the cytosol. enoyl-[acyl-carrier-protein] reductase (nadh) (n-C10:0) (EC 2.3.1.-), encoded by G_MEALZ_3043.
- a (R)-3-hydroxydodecanoyl-[acp] → a trans dodec-2-enoyl-[acp] + H2O in the cytosol. 3-hydroxyacyl-[acyl-carrier-protein] dehydratase (n-C12:0) (EC 2.3.1.-, 2.3.1.85, 2.3.1.86), encoded by G_MEALZ_3124 or G_MEALZ_0263.
- an (R)-3-hydroxypalmitoyl-[acp] → H2O + a trans hexadecenoyl-[acp] in the cytosol. 3-hydroxyacyl-[acyl-carrier-protein] dehydratase (n-C16:0) (EC 2.3.1.-, 2.3.1.85, 2.3.1.86), encoded by G_MEALZ_3124 or G_MEALZ_0263.
- H+ + a trans hexadecenoyl-[acp] + NADH → NAD+ + a palmitoyl-[acp] in the cytosol. enoyl-[acyl-carrier-protein] reductase (nadh) (n-C16:0) (EC 1.3.1.9), encoded by G_MEALZ_3043.
- a 3-oxo-stearoyl-[acp] + H+ + NADPH → NADP+ + a (R)-3-hydroxystearoyl-[acp] in the cytosol. 3-oxoacyl-[acyl-carrier-protein] reductase (n-C18:0) (EC 1.1.1.100), encoded by G_MEALZ_2027 or G_MEALZ_0264 or G_MEALZ_3920.
- H+ + NADH + a trans-octadec-2-enoyl-[acp] → NAD+ + a stearoyl-[acp] in the cytosol. enoyl-[acyl-carrier-protein] reductase (nadh) (n-C18:0) (EC 1.3.1.9), encoded by G_MEALZ_3043.
- H2O + a stearoyl-[acp] → a holo-[acyl-carrier protein] + stearate in the cytosol. fatty-acyl-acp hydrolase (n-C18:0) (EC 3.1.2.14), no gene assigned.
- a 3-oxo-myristoyl-[acp] + H+ + NADPH → an (3R)-3-hydroxymyristoyl-[acp] + NADP+ in the cytosol. 3-oxoacyl-[acyl-carrier-protein] reductase (n-C14:0) (EC 1.1.1.100, 2.3.1.-, 2.3.1.85), encoded by G_MEALZ_2027 or G_MEALZ_0264 or G_MEALZ_3920.
- an (3R)-3-hydroxymyristoyl-[acp] → H2O + a trans tetradec-2-enoyl-[acp] in the cytosol. 3-hydroxyacyl-[acyl-carrier-protein] dehydratase (n-C14:0) (EC 2.3.1.-, 2.3.1.85, 2.3.1.86), encoded by G_MEALZ_3124 or G_MEALZ_0263.

Genes: G_MEALZ_2027, G_MEALZ_0264, G_MEALZ_3920, G_MEALZ_3124, G_MEALZ_0263, G_MEALZ_3043

Subsystem: Fatty acid biosynthesis